AGORA 1.03 Bacteroides finegoldii DSM 17565: Phenylalanine metabolism
Organism: Bacteroides finegoldii DSM 17565
11 reactions and 10 genes.

- D-Erythrose 4-phosphate + H2O + Phosphoenolpyruvate -> 2-Dehydro-3-deoxy-D-arabino-heptonate 7-phosphate + phosphate in the cytosol. 3-deoxy-D-arabino-heptulosonate 7-phosphate synthetase (EC 2.5.1.54), encoded by 483215.6.peg.724.
- 2-Dehydro-3-deoxy-D-arabino-heptonate 7-phosphate -> 3-Dehydroquinate + phosphate in the cytosol. 3-dehydroquinate synthase (EC 4.2.3.4), encoded by 483215.6.peg.685.
- 3-Dehydroquinate -> 3-Dehydroshikimate + H2O in the cytosol. 3-dehydroquinate dehydratase, irreversible (EC 4.2.1.10), encoded by 483215.6.peg.101.
- 3-Dehydroshikimate + H+ + NADPH <-> NADP+ + Shikimate in the cytosol. shikimate dehydrogenase (EC 1.1.1.25, 1.1.1.282), encoded by 483215.6.peg.3829.
- ATP + Shikimate -> ADP + H+ + Shikimate 5-phosphate in the cytosol. shikimate kinase (EC 2.7.1.71), encoded by 483215.6.peg.3168.
- Phosphoenolpyruvate + Shikimate 5-phosphate <-> 5-O-(1-Carboxyvinyl)-3-phosphoshikimate + phosphate in the cytosol. 3-phosphoshikimate 1-carboxyvinyltransferase (EC 2.5.1.19), encoded by 483215.6.peg.3890.
- 5-O-(1-Carboxyvinyl)-3-phosphoshikimate -> chorismate + phosphate in the cytosol. chorismate synthase (EC 4.2.3.5), encoded by 483215.6.peg.1558.
- chorismate -> Prephenate in the cytosol. chorismate mutase (EC 5.4.99.5), encoded by 483215.6.peg.724.
- L-Arogenate + Oxaloacetate <-> L-aspartate(1-) + Prephenate in the cytosol. L-arogenate:2-oxoglutarate aminotransferase, encoded by 483215.6.peg.723.
- H+ + Prephenate -> CO2 + H2O + keto-phenylpyruvate in the cytosol. prephenate dehydratase (EC 4.2.1.51, 4.2.1.91), encoded by 483215.6.peg.722.
- 2-Oxoglutarate + L-phenylalanine <-> L-glutamate(1-) + keto-phenylpyruvate in the cytosol. Phenylalanine Transaminase (EC 2.6.1.1, 2.6.1.5, 2.6.1.57), encoded by 483215.6.peg.2502.

Genes: 483215.6.peg.724, 483215.6.peg.1558, 483215.6.peg.685, 483215.6.peg.101, 483215.6.peg.723, 483215.6.peg.2502, 483215.6.peg.722, 483215.6.peg.3890, 483215.6.peg.3829, 483215.6.peg.3168